Ubiquinone and other terpenoid-quinone biosynthesis in Ligilactobacillus aviarius
Subsystem of Lactobacillus aviarius strain UMNLAv2 (Tjmoutinho/Lactobacillus), a genome-scale metabolic model of Ligilactobacillus aviarius. It holds 7 reactions and 1 gene.
The model file names no subsystems; reactions are grouped by the subsystem or pathway that their identifiers have in BiGG, VMH, KEGG or MetaCyc, so a group may be only a fragment of its pathway.

1. L-Tyrosine:2-oxoglutarate aminotransferase, EC 2.6.1.1, 2.6.1.5, 2.6.1.57
   2-Oxoglutarate + L-Tyrosine ⇌ L-Glutamate + p-hydroxyphenylpyruvate  (cytosol)
   Genes: 1606__SBML_DOT4SBML_DOT__peg_._87

2. S-adenosyl-L-methionine:3-(all-trans-octaprenyl)benzene-1,2-diol 2-O-methyltransferase, EC 2.1.1.222
   S-Adenosyl-L-methionine + 2-Octaprenyl-6-hydroxyphenol → S-Adenosyl-homocysteine + H+ + 2-Octaprenyl-6-methoxyphenol  (cytosol)

3. rxn03397_c, EC 2.1.1.201
   S-Adenosyl-L-methionine + 2-Octaprenyl-6-methoxy-1,4-benzoquinone → S-Adenosyl-homocysteine + H+ + 2-Octaprenyl-3-methyl-6-methoxy-1,4-benzoquinone  (cytosol)

4. 2-Octaprenyl-3-methyl-6-methoxy-1,4-benzoquinone ,NADPH2:oxygen oxidoreductase, EC 1.14.13.-
   NADPH + O2 + H+ + 2-Octaprenyl-3-methyl-6-methoxy-1,4-benzoquinone → H2O + NADP + 2-Octaprenyl-3-methyl-5-hydroxy-6-methoxy-1,4-benzoquinone  (cytosol)

5. 3-demethylubiquinone-9 3-o-methyltransferase, EC 2.1.1.64
   S-Adenosyl-L-methionine + 2-Octaprenyl-3-methyl-5-hydroxy-6-methoxy-1,4-benzoquinone → S-Adenosyl-homocysteine + H+ + Ubiquinone-8  (cytosol)

6. all-trans-octaprenyl-diphosphate:4-hydroxybenzoate 3-octaprenyltransferase, EC 2.5.1.-, 2.5.1.39
   4-Hydroxybenzoate + Farnesylfarnesylgeraniol → PPi + H+ + 3-Octaprenyl-4-hydroxybenzoate  (cytosol)

7. 3-octaprenyl-4-hydroxybenzoate carboxy-lyase, EC 4.1.1.-
   H+ + 3-Octaprenyl-4-hydroxybenzoate → CO2 + 2-Octaprenylphenol  (cytosol)